AGORA2 Salmonella enterica subsp enterica serovar Choleraesuis str A50: Purine synthesis
Organism: Salmonella enterica subsp enterica serovar Choleraesuis str A50
13 reactions and 12 genes.

1. adenylsuccinate lyase (ADSL1r), EC 4.3.2.2
   N6-(1,2-Dicarboxyethyl)-AMP ⇌ AMP + Fumarate  (cytosol)
   Genes: SCA50_RS12750
   Rhea 16856; KEGG R01083; MetaNetX MNXR95493

2. adenylosuccinate lyase (ADSL2r), EC 4.3.2.2
   (S)-2-[5-Amino-1-(5-phospho-D-ribosyl)imidazole-4-carboxamido]succinate ⇌ 5-Amino-1-(5-Phospho-D-ribosyl)imidazole-4-carboxamide + Fumarate  (cytosol)
   Genes: SCA50_RS12750
   MetaNetX MNXR95494

3. Phosphoribosylaminoimidazolecarboxamide Formyltransferase (AICART), EC 2.1.2.3
   10-Formyltetrahydrofolate + 5-Amino-1-(5-Phospho-D-ribosyl)imidazole-4-carboxamide ⇌ 5-Formamido-1-(5-phospho-D-ribosyl)imidazole-4-carboxamide + 5,6,7,8-Tetrahydrofolate  (cytosol)
   Genes: 904139.4.2921_12.peg
   Rhea 22195; KEGG R04560; MetaNetX MNXR95639

4. IMP Cyclohydrolase (IMPC), EC 2.1.2.3, 3.5.4.10
   H2O + IMP ⇌ 5-Formamido-1-(5-phospho-D-ribosyl)imidazole-4-carboxamide  (cytosol)
   Genes: 904139.4.2921_12.peg
   Rhea 18448; KEGG R01127; MetaNetX MNXR100783

5. Glutamine Phosphoribosyldiphosphate Amidotransferase (GLUPRT), EC 2.4.2.14
   L-glutamine + H2O + 5-Phospho-alpha-D-ribose 1-diphosphate → L-glutamate + Diphosphate + 5-Phospho-beta-D-ribosylamine  (cytosol)
   Genes: 904139.4.1086.peg
   Rhea 14908; KEGG R01072; MetaNetX MNXR100287

6. phosphoribosylglycinamide synthetase (PRAGS), EC 6.3.4.13
   ATP + Glycine + 5-Phospho-beta-D-ribosylamine → ADP + N1-(5-Phospho-D-ribosyl)glycinamide + H+ + phosphate  (cytosol)
   Genes: 904139.4.2920.peg
   MetaNetX MNXR69784

7. phosphoribosylglycinamide formyltransferase, irreversible (GARFTi), EC 2.1.2.2
   10-Formyltetrahydrofolate + N1-(5-Phospho-D-ribosyl)glycinamide → N2-Formyl-N1-(5-phospho-D-ribosyl)glycinamide + H+ + 5,6,7,8-Tetrahydrofolate  (cytosol)
   Genes: 904139.4.1233_3.peg or 904139.4.4453_4.peg
   MetaNetX MNXR2551

8. Phosphoribosylformylglycinamidine Synthase (PRFGS), EC 6.3.5.3
   ATP + N2-Formyl-N1-(5-phospho-D-ribosyl)glycinamide + L-glutamine + H2O → ADP + 2-(Formamido)-N1-(5-phospho-D-ribosyl)acetamidine + L-glutamate + H+ + phosphate  (cytosol)
   Genes: 904139.4.1307_5_6.peg or 904139.4.1307_5_6.peg
   MetaNetX MNXR103165

9. phosphoribosylaminoimidazole synthase (PRAIS), EC 6.3.3.1
   ATP + 2-(Formamido)-N1-(5-phospho-D-ribosyl)acetamidine → ADP + 5-amino-1-(5-phospho-D-ribosyl)imidazole + 2 H+ + phosphate  (cytosol)
   Genes: 904139.4.1232_8.peg
   MetaNetX MNXR103157

10. Phosphoribosylaminoimidazole carboxylase (AIRC4), EC 4.1.1.21
   5-amino-1-(5-phospho-D-ribosyl)imidazole + ATP + Bicarbonate → 5-amino-1-(5-phospho-D-ribosyl)imidazole-4-carboxylate + ADP + H+ + phosphate  (cytosol)
   Genes: 904139.4.634_9.peg
   MetaNetX MNXR79878

11. phosphoribosylaminoimidazolesuccinocarboxamide synthase (PRASCSi), EC 6.3.2.6
   5-amino-1-(5-phospho-D-ribosyl)imidazole-4-carboxylate + L-aspartate + ATP → (S)-2-[5-Amino-1-(5-phospho-D-ribosyl)imidazole-4-carboxamido]succinate + ADP + H+ + phosphate  (cytosol)
   Genes: 904139.4.1216_10.peg
   MetaNetX MNXR103158

12. GAR transformylase-T (GART), EC 2.1.2.-
   ATP + Formate + N1-(5-Phospho-D-ribosyl)glycinamide → ADP + N2-Formyl-N1-(5-phospho-D-ribosyl)glycinamide + H+ + phosphate  (cytosol)
   Genes: SCA50_RS16005
   MetaNetX MNXR2552

13. Insosine Kinase (INSK), EC 2.7.1.73
   ATP + Inosine → ADP + H+ + IMP  (cytosol)
   Genes: SCA50_RS09530
   Rhea 21143; KEGG R01131; MetaNetX MNXR100845